Pathway: Biosynthesis of nucleotide sugars - Turicibacter bilis
KEGG pathway tbb01250
Organism: Turicibacter bilis (Prokaryotes > Bacteria > other Bacillota > Turicibacter)
The steps and any description are KEGG's general ones. This genome's genes are matched to them by orthology.
Class: Pathway map

## UDP-MurNAc biosynthesis, Fru-6P => UDP-MurNAc (module M00995, complete in this genome)
(1) D-Fructose 6-phosphate => D-Glucosamine 6-phosphate. L-Glutamine + D-Fructose 6-phosphate <=> L-Glutamate + D-Glucosamine 6-phosphate (R00768, EC 2.6.1.16). Catalysed by glutamine---fructose-6-phosphate transaminase (isomerizing): glmS (J0J69_09755).
(2) D-Glucosamine 6-phosphate => alpha-D-Glucosamine 1-phosphate. alpha-D-Glucosamine 1-phosphate <=> D-Glucosamine 6-phosphate (R02060, EC 5.4.2.10). Catalysed by phosphoglucosamine mutase: J0J69_09750.
(3) alpha-D-Glucosamine 1-phosphate => N-Acetyl-alpha-D-glucosamine 1-phosphate. Acetyl-CoA + alpha-D-Glucosamine 1-phosphate <=> CoA + N-Acetyl-alpha-D-glucosamine 1-phosphate (R05332, EC 2.3.1.157). Catalysed by bifunctional UDP-N-acetylglucosamine pyrophosphorylase / glucosamine-1-phosphate N-acetyltransferase: glmU (J0J69_08505).
(4) N-Acetyl-alpha-D-glucosamine 1-phosphate => UDP-N-acetyl-alpha-D-glucosamine. UTP + N-Acetyl-alpha-D-glucosamine 1-phosphate <=> Diphosphate + UDP-N-acetyl-alpha-D-glucosamine (R00416, EC 2.7.7.23). Catalysed by bifunctional UDP-N-acetylglucosamine pyrophosphorylase / glucosamine-1-phosphate N-acetyltransferase: glmU.
(5) UDP-N-acetyl-alpha-D-glucosamine => UDP-N-acetyl-3-(1-carboxyvinyl)-D-glucosamine. Phosphoenolpyruvate + UDP-N-acetyl-alpha-D-glucosamine <=> UDP-N-acetyl-3-(1-carboxyvinyl)-D-glucosamine + Orthophosphate (R00660, EC 2.5.1.7). Catalysed by UDP-N-acetylglucosamine 1-carboxyvinyltransferase: J0J69_07865.
(6) UDP-N-acetyl-3-(1-carboxyvinyl)-D-glucosamine => UDP-N-acetylmuramate. UDP-N-acetylmuramate + NAD+ <=> UDP-N-acetyl-3-(1-carboxyvinyl)-D-glucosamine + NADH + H+ (R03191, EC 1.3.1.98). Catalysed by UDP-N-acetylmuramate dehydrogenase: murB (J0J69_03150). Alternatively: UDP-N-acetylmuramate + NADP+ <=> UDP-N-acetyl-3-(1-carboxyvinyl)-D-glucosamine + NADPH + H+ (R03192, EC 1.3.1.98). Catalysed by UDP-N-acetylmuramate dehydrogenase: murB.

## dTDP-L-Rha biosynthesis, Glc-1P => dTDP-L-Rha (module M00793, complete in this genome)
(1) D-Glucose 1-phosphate => dTDP-glucose. dTTP + D-Glucose 1-phosphate <=> Diphosphate + dTDP-glucose (R02328, EC 2.7.7.24). Catalysed by glucose-1-phosphate thymidylyltransferase: rfbA (J0J69_06440), rfbA (J0J69_06550).
(2) dTDP-glucose => dTDP-4-oxo-6-deoxy-D-glucose. dTDP-glucose <=> dTDP-4-oxo-6-deoxy-D-glucose + H2O (R06513, EC 4.2.1.46). Catalysed by dTDP-glucose 4,6-dehydratase: rfbB (J0J69_06430), rfbB (J0J69_06540), rfbB (J0J69_08320).
(3) dTDP-4-oxo-6-deoxy-D-glucose <=> dTDP-4-dehydro-beta-L-rhamnose (R06514, EC 5.1.3.13). Catalysed by dTDP-4-dehydrorhamnose 3,5-epimerase: rfbC (J0J69_06435), rfbC (J0J69_06545).
(4) dTDP-4-dehydro-beta-L-rhamnose => dTDP-L-rhamnose. dTDP-L-rhamnose + NADP+ <=> dTDP-4-dehydro-beta-L-rhamnose + NADPH + H+ (R02777, EC 1.1.1.133). Catalysed by dTDP-4-dehydrorhamnose reductase: rfbD (J0J69_06425), rfbD (J0J69_06535).

## UDP-Glc biosynthesis, Glc => UDP-Glc (module M00549, complete in this genome)
(1) alpha-D-Glucose => alpha-D-Glucose 6-phosphate. ATP + alpha-D-Glucose <=> ADP + alpha-D-Glucose 6-phosphate (R01786, EC 2.7.1.2). Catalysed by glucokinase: J0J69_00365.
(2) alpha-D-Glucose 6-phosphate => D-Glucose 1-phosphate. D-Glucose 1-phosphate <=> alpha-D-Glucose 6-phosphate (R00959, EC 5.4.2.2). Catalysed by phosphoglucomutase: J0J69_11975.
(3) D-Glucose 1-phosphate => UDP-glucose. UTP + D-Glucose 1-phosphate <=> Diphosphate + UDP-glucose (R00289, EC 2.7.7.9). Catalysed by UTP--glucose-1-phosphate uridylyltransferase: galU (J0J69_06410), galU (J0J69_08090).

## UDP-Gal biosynthesis, Gal => UDP-Gal (module M00554, complete in this genome)
(1) alpha-D-Galactose => alpha-D-Galactose 1-phosphate. ATP + alpha-D-Galactose <=> ADP + alpha-D-Galactose 1-phosphate (R01092, EC 2.7.1.6). Catalysed by galactokinase: J0J69_12255.
(2) alpha-D-Galactose 1-phosphate => UDP-alpha-D-galactose. UDP-glucose + alpha-D-Galactose 1-phosphate <=> D-Glucose 1-phosphate + UDP-alpha-D-galactose (R00955, EC 2.7.7.12). Catalysed by UDPglucose--hexose-1-phosphate uridylyltransferase: galT (J0J69_12260).

## Further reactions
UDP-glucose => UDP-glucuronate. UDP-glucose + H2O + 2 NAD+ <=> UDP-glucuronate + 2 NADH + 2 H+ (R00286, EC 1.1.1.22). Catalysed by UDPglucose 6-dehydrogenase: J0J69_06475.
UDP-glucose <=> UDP-alpha-D-galactose (R00291, EC 5.1.3.2). Catalysed by UDP-glucose 4-epimerase: galE (J0J69_00750), galE (J0J69_12265).
D-Glucose 1-phosphate => ADP-glucose. ATP + D-Glucose 1-phosphate <=> Diphosphate + ADP-glucose (R00948, EC 2.7.7.27). Catalysed by glucose-1-phosphate adenylyltransferase: J0J69_12385, J0J69_12760.
alpha-D-Glucose 6-phosphate <=> D-Fructose 6-phosphate (R13199, EC 5.3.1.9). Catalysed by glucose-6-phosphate isomerase: J0J69_05690.
D-Fructose => D-Fructose 6-phosphate. ATP + D-Fructose <=> ADP + D-Fructose 6-phosphate (R00760, EC 2.7.1.4). Catalysed by fructokinase: J0J69_04780, J0J69_12665.

## Modules complete in this genome
UDP-Glc biosynthesis, Glc => UDP-Glc (M00549)
UDP-Gal biosynthesis, Gal => UDP-Gal (M00554)
dTDP-L-Rha biosynthesis, Glc-1P => dTDP-L-Rha (M00793)
UDP-GlcNAc biosynthesis, prokaryotes, Fru-6P => UDP-GlcNAc (M00909)
UDP-MurNAc biosynthesis, Fru-6P => UDP-MurNAc (M00995)
